One subsystem of Path2Models BMID000000141119, a genome-scale metabolic model of Geobacillus sp. (strain Y412MC52): 24 reactions and 41 genes.
The model assigns no subsystems; reactions are grouped by the KEGG pathway of their KEGG reaction, so a group may be only a fragment of its pathway. Arrows are two-way because the pipeline did not curate directions.

reaction | equation | compartment | EC | gene rule | PMID
L-Glutamate:ammonia ligase (ADP-forming) | H(+) + L-glutamine zwitterion + ADP + phosphate <-> NH4(+) + ATP + L-glutamate | intracellular | 6.3.1.2 | GYMC52_1242 or GYMC52_1608 or GYMC52_2088 or MetaCyc_GH52_1317_MONOMER or MetaCyc_GH52_1686_MONOMER | -
L-Glutamate:NADP+ oxidoreductase (transaminating) | H(+) + 2-oxoglutarate + L-glutamine zwitterion + NADPH <-> NADP(+) + 2 L-glutamate | intracellular | 1.4.1.13 | GYMC52_1340 or GYMC52_1352 or GYMC52_1353 or GYMC52_0167 or GYMC52_2154 or GYMC52_2217 or GYMC52_0628 or GYMC52_0821 or MetaCyc_GH52_1429_MONOMER | -
L-glutamate:NAD+ oxidoreductase (transaminating) | H(+) + NADH(2-) + 2-oxoglutarate + L-glutamine zwitterion <-> NAD(+) + 2 L-glutamate | intracellular | 1.4.1.14 | GYMC52_1340 or GYMC52_1352 or GYMC52_1353 or GYMC52_0167 or GYMC52_2154 or GYMC52_2217 or GYMC52_0628 or GYMC52_0821 or MetaCyc_GH52_1429_MONOMER | -
L-glutamate:NAD+ oxidoreductase (deaminating) | H2O + NAD(+) + L-glutamate <-> H(+) + NADH(2-) + NH4(+) + 2-oxoglutarate | intracellular | 1.4.1.2, 1.4.1.3, 1.4.1.4 | GYMC52_0167 or GYMC52_2217 or GYMC52_1340 or GYMC52_1352 or GYMC52_1353 or GYMC52_2154 or MetaCyc_GH52_2312_MONOMER | -
L-Glutamate:NADP+ oxidoreductase (deaminating) | H2O + NADP(+) + L-glutamate <-> H(+) + NH4(+) + 2-oxoglutarate + NADPH | intracellular | 1.4.1.13, 1.4.1.2, 1.4.1.3, 1.4.1.4 | GYMC52_0167 or GYMC52_1340 or GYMC52_1352 or GYMC52_1353 or GYMC52_2154 or GYMC52_2217 or MetaCyc_GH52_1429_MONOMER | -
L-glutamate:ferredoxin oxidoreductase (transaminating) | 2 H(+) + 2 reduced ferredoxin + 2-oxoglutarate + L-glutamine zwitterion <-> 2 oxidized ferredoxin + 2 L-glutamate | intracellular | 1.4.7.1 | MetaCyc_GH52_1429_MONOMER or MetaCyc_GH52_1428_MONOMER | -
nitrite:ferredoxin oxidoreductase | nitrite + 2 oxidized ferredoxin + H2O <-> 2 reduced ferredoxin + nitrate | intracellular | 1.7.7.2 | GYMC52_1766 or GYMC52_1767 or GYMC52_1768 or GYMC52_1769 or GYMC52_1806 or MetaCyc_GH52_1856_MONOMER | -
Ammonia:ferredoxin oxidoreductase | 7 H(+) + nitrite + 6 reduced ferredoxin <-> NH4(+) + 6 oxidized ferredoxin + 2 H2O | intracellular | 1.7.7.1 | GYMC52_1807 or GYMC52_1808 | -
NIRBD-RXN.c | 5 H(+) + 3 NADH(2-) + nitrite <-> NH4(+) + 2 H2O + 3 NAD(+) | intracellular | 1.6.6.-, 1.7.1.4 | GYMC52_1807 or GYMC52_1808 | -
nitrite:NAD+ oxidoreductase | H(+) + NADH(2-) + nitrate <-> nitrite + H2O + NAD(+) | intracellular | 1.17.3.2, 1.7.1.1, 1.7.1.2 | GYMC52_1766 or GYMC52_1767 or GYMC52_1768 or GYMC52_1769 or GYMC52_1806 or MetaCyc_GH52_1856_MONOMER | -
nitrous-oxide:NAD+ oxidoreductase | H2O + dinitrogen oxide + NAD(+) <-> H(+) + NADH(2-) + 2 nitric oxide | intracellular | 1.7.1.14, 1.7.2.5, 1.7.99.7 | GYMC52_0678 | -
nitrous-oxide:ferricytochrome-c oxidoreductase | H2O + 2 ferricytochrome c + dinitrogen oxide <-> 2 H(+) + 2 nitric oxide + 2 ferrocytochrome c | intracellular | 1.7.2.5 | GYMC52_0678 | -
ammonia:ferricytochrome-c oxidoreductase | 6 H(+) + nitrite + 6 ferrocytochrome c <-> NH4(+) + 2 H2O + 6 ferricytochrome c | intracellular | 1.7.2.2 | GYMC52_1807 or GYMC52_1808 | -
Nitrite reductase (NAD(P)H) | 5 H(+) + nitrite + 3 NADPH <-> NH4(+) + 2 H2O + 3 NADP(+) | intracellular | 1.7.1.4 | GYMC52_1807 or GYMC52_1808 or MetaCyc_GH52_1897_MONOMER or MetaCyc_GH52_1896_MONOMER | -
nitrite:NADP+ oxidoreductase | H(+) + nitrate + NADPH <-> nitrite + H2O + NADP(+) | intracellular | 1.7.1.1, 1.7.1.2, 1.7.1.3 | GYMC52_1766 or GYMC52_1767 or GYMC52_1768 or GYMC52_1769 or GYMC52_1806 or MetaCyc_GH52_1856_MONOMER | -
nitrous-oxide:NADP+ oxidoreductase | H2O + NADP(+) + dinitrogen oxide <-> H(+) + 2 nitric oxide + NADPH | intracellular | 1.7.1.14, 1.7.2.5 | GYMC52_0678 | -
R09808 | dinitrogen oxide + dinitrogen <-> hydrogen azide + nitric oxide | intracellular | 1.7.1.14 | GYMC52_0678 | -
R09809 | H2O + dinitrogen oxide <-> NH4(+) + nitric oxide | intracellular | 1.7.1.14 | GYMC52_0678 | -
Formamide amidohydrolase | formamide + H2O <-> NH4(+) + formate | intracellular | 3.5.1.49 | MetaCyc_GH52_1388_MONOMER or MetaCyc_GH52_2345_MONOMER | -
Nitrile aminohydrolase | 2 H2O + a nitrile <-> NH4(+) + fatty acid anion | intracellular | 3.5.5.1, 3.5.5.2, 3.5.5.5, 3.5.5.7 | MetaCyc_GH52_944_MONOMER or MetaCyc_GH52_1415_MONOMER or MetaCyc_GH52_1979_MONOMER or MetaCyc_GH52_3663_MONOMER | -
Carbon-dioxide:ammonia ligase (ADP-forming,carbamate-phosphorylating) | 3 H(+) + carbamoyl phosphate(2-) + 2 ADP + phosphate <-> CO(2) + NH4(+) + H2O + 2 ATP | intracellular | 6.3.4.16 | MetaCyc_GH52_795_MONOMER or MetaCyc_GH52_796_MONOMER or MetaCyc_GH52_1118_MONOMER or MetaCyc_GH52_1119_MONOMER | -
carbonate hydro-lyase (carbon-dioxide-forming) | H(+) + bicarbonate <-> CO(2) + H2O | intracellular | 1.6.5.4, 4.2.1.1 | - | -
nitrite:acceptor oxidoreductase | nitrite + H2O + an oxidized electron acceptor <-> nitrate + AH2 | intracellular | 1.7.99.4 | GYMC52_1766 or GYMC52_1767 or GYMC52_1768 or GYMC52_1769 or GYMC52_1806 or MetaCyc_GH52_1856_MONOMER or MetaCyc_GH52_1855_MONOMER or MetaCyc_GH52_1857_MONOMER or MetaCyc_GH52_1858_MONOMER | -
ethylnitronate:oxygen 2-oxidoreductase (nitrite-forming) | H(+) + nitrite + H2O + flavin mononucleotide + acetaldehyde <-> FMNH2 + nitroethane + dioxygen | intracellular | 1.13.12.16 | GYMC52_1814 | -

Subsystem: Nitrogen metabolism